Pathway: Bacterial secretion system - Methanothermobacter sp. MT-2
KEGG pathway metz03070
Organism: Methanothermobacter sp. MT-2 (Prokaryotes > Archaea > Methanobacteriota > Methanothermobacter)
Projected from a reference pathway through KEGG orthologs, so not all of it need apply to this organism.
Class: Environmental Information Processing > Membrane transport

## Genes
* METMT2_0920: preprotein translocase subunit [K03072]
* METMT2_0919: preprotein translocase subunit SecF [K03074]
* METMT2_0275: preprotein translocase, subunit SecY [K03076]
* METMT2_1448: signal recognition particle receptor FtsY [K03110]
* METMT2_1312: signal recognition particle protein Srp54 [K03106; EC 3.6.5.4]
